Gut microbiome atlas model msp_0327: Exchange and demand reactions
Organism: [Bacteroides] sp. CAG:545 (metagenomic species pangenome msp_0327)
142 reactions.

Boundary reactions, boundary, both ways: Cl-; Cu2+; Mg; Ca2+; H2O; H2; Fe2+; fe3; L-Alanine; L-Arginine; L-Asparagine; L-Aspartate; L-Cysteine; L-Glutamate; L-Glutamine; L-Histidine; L-Isoleucine; L-Leucine; L-Lysine; L-Methionine; L-Phenylalanine; L-Threonine; L-Tryptophan; L-Tyrosine; L-Valine; Glycine; L-Proline; Mn2+; Co2+; Folate; H+; Zn2+; L-Serine.
Boundary reactions, boundary, enters the system: Sulfate; Phosphate; D-Glucose; Adenosine; AMP; Deoxyadenosine; Deoxycytidine; D-Ribose; Heme; HYXN; Inosine; LACT; L-Arabinose; Maltose; Niacin; Pyridoxal; Riboflavin; Sucrose; Thyminose; Uracil; Uridine; D-Arabinose; Nitrate; PAN; D-Fructose; D-Mannose; L-Rhamnose; beta D-Galactose; Starch; Melibiose.
Boundary reactions, boundary, leaves the system: NH3; Biomass; D-Lactate; Ethanol; Formate; Propionate; CO2; Acetate; Succinate; (S,S)-2,3-Butanediol; BDOH; H2S; Acetaldehyde; Choline; Acetoacetate; Fumarate; indol; Isovaleric acid.
Boundary reactions, boundary, closed by default: Nitrite; O2; Amylotriose; BIOT; Cytidine; Cytosine; D-Alanine; Deoxyguanosine; Deoxyinosine; Deoxyuridine; D-Serine; GLUM; Glycerol; GSH; Guanine; Homocysteine; L-Inositol; Ornithine; PPi; XAN; 5'-Deoxyadenosine; Carnosine; Citrate; Cys-Gly; Dulcose; Glycolaldehyde; Maltohexaose; Methanol; N-Acetyl-D-glucosamine; Putrescine; Sorbitol; Spermidine; Taurine; Thiamin; TRHL; Tryptamine; Tyramine; Oxidized glutathione; Adenine; Nicotinamide; 4-Hydroxybenzoate; D-Glutamate; N-Acetyl-D-mannosamine; Siroheme; Selenate; Menaquinone 7; 2-Demethylmenaquinone 8; Menaquinone 8; Ubiquinone-8; ABEE; Neu5Ac; Nicotinamide ribonucleotide; 1,2-Diacyl-sn-glycerol dioctadecanoyl; D-Mannitol; L-Fucose; Arabinan; Amylose; Melitose; H2O2; NO; Sulfite.